One subsystem of Skeletal Muscle ['T1(81436)'] (ACabbia/tissueModels-distance), a genome-scale metabolic model of an organism or community that the file does not name: 7 reactions and 4 genes.
The model file names no subsystems; reactions are grouped by the subsystem or pathway that their identifiers have in BiGG, VMH, KEGG or MetaCyc, so a group may be only a fragment of its pathway.

1. arabinose reductase, EC 1.1.1.2, 1.1.1.21
   L-arabinose + H+ + NADPH(4-) → L-arabinitol + NADP(3-)  (cytoplasm)
   Genes: HGNC:380 or HGNC:381 or HGNC:389

2. L-arabinitol 4-dehydrogenase, EC 1.1.1.12
   L-arabinitol + NAD(1-) ⇌ H+ + NADH(2-) + L-xylulose  (cytoplasm)

3. L-gulonate 3-dehydrogenase, EC 1.1.1.45
   L-gulonate + NAD(1-) ⇌ 3-dehydro-L-gulonate + H+ + NADH(2-)  (cytoplasm)

4. dehydro-L-gulonate decarboxylase, EC 4.1.1.34
   3-dehydro-L-gulonate + H+ ⇌ CO2 + L-xylulose  (cytoplasm)

5. xylulose reductase, EC 1.1.1.10
   H+ + NADPH(4-) + L-xylulose ⇌ NADP(3-) + xylitol  (cytoplasm)
   Genes: HGNC:18985

6. gulonate dehydrogenase, endoplasmic reticulum, EC 1.1.1.19, 1.1.1.2
   D-glucuronate + H+ + NADPH(4-) ⇌ L-gulonate + NADP(3-)  (endoplasmic reticulum)

7. UDPglucuronate uridine-diphosphohydrolase, EC 2.4.1.17, 3.2.1
   H2O + UDP-alpha-D-glucuronate(3-) → D-glucuronate + H+ + UDP(3-)  (cytoplasm)

Genes: HGNC:380, HGNC:381, HGNC:389, HGNC:18985

Subsystem: Pentose and glucuronate interconversions